Histidine metabolism in Staphylococcus aureus M0823
Subsystem of AGORA2 Staphylococcus aureus M0823, a genome-scale metabolic model of Staphylococcus aureus M0823, version 2.01. It holds 17 reactions and 16 genes.

- ATP + 5-Phospho-alpha-D-ribose 1-diphosphate => Diphosphate + 1-(5-Phosphoribosyl)-ATP in the cytosol. ATP phosphoribosyltransferase (EC 2.4.2.17), encoded by 1158699.3.2691_2.peg.
- H2O + 1-(5-Phosphoribosyl)-ATP => H+ + Diphosphate + 1-(5-Phosphoribosyl)-AMP in the cytosol. phosphoribosyl-ATP pyrophosphatase (EC 3.6.1.31), encoded by 1158699.3.2683_5_4.peg.
- H2O + 1-(5-Phosphoribosyl)-AMP => 1-(5-Phosphoribosyl)-5-[(5-phosphoribosylamino)methylideneamino]imidazole-4-carboxamide in the cytosol. phosphoribosyl-AMP cyclohydrolase (EC 3.5.4.19), encoded by 1158699.3.2683_5_4.peg.
- 1-(5-Phosphoribosyl)-5-[(5-phosphoribosylamino)methylideneamino]imidazole-4-carboxamide <=> 5-[(5-phospho-1-deoxyribulos-1-ylamino)methylideneamino]-1-(5-phosphoribosyl)imidazole-4-carboxamide in the cytosol. 1-(5-phosphoribosyl)-5-[(5-phosphoribosylamino)methylideneamino)imidazole-4-carboxamide isomerase (EC 5.3.1.16), encoded by 1158699.3.2685_6.peg.
- L-glutamine + 5-[(5-phospho-1-deoxyribulos-1-ylamino)methylideneamino]-1-(5-phosphoribosyl)imidazole-4-carboxamide => 5-Amino-1-(5-Phospho-D-ribosyl)imidazole-4-carboxamide + D-erythro-1-(Imidazol-4-yl)glycerol 3-phosphate + L-glutamate + H+ in the cytosol. Imidazole-glycerol-3-phosphate synthase (EC 2.4.2.-), encoded by 1158699.3.2686_7.peg.
- D-erythro-1-(Imidazol-4-yl)glycerol 3-phosphate => H2O + 3-(Imidazol-4-yl)-2-oxopropyl phosphate in the cytosol. imidazoleglycerol-phosphate dehydratase (EC 4.2.1.19), encoded by 1158699.3.2687_8.peg.
- 2-Oxoglutarate + L-Histidinol phosphate <=> L-glutamate + 3-(Imidazol-4-yl)-2-oxopropyl phosphate in the cytosol. Histidinol-phosphate aminotransferase (EC 2.6.1.9), encoded by U3K_RS17825 and U3K_RS07550.
- H2O + L-Histidinol phosphate => L-Histidinol + phosphate in the cytosol. histidinol-phosphatase (EC 3.1.3.15), no gene assigned.
- H2O + L-Histidinol + 2 NAD+ => 3 H+ + L-histidine + 2 NADH in the cytosol. histidinol dehydrogenase (EC 1.1.1.23), encoded by 1158699.3.2689_15.peg.
- L-histidine => Ammonium + Urocanate in the cytosol. Histidase (EC 4.3.1.3), encoded by U3K_RS18040.
- H2O + Urocanate => 4-Imidazolone-5-propanoate in the cytosol. Urocanase (EC 4.2.1.49), encoded by U3K_RS16130.
- 4-Imidazolone-5-propanoate + H2O => N-Formimidoyl-L-glutamate + H+ in the cytosol. Imidazolonepropionase (EC 3.5.2.7), encoded by U3K_RS16125.
- N-Formimidoyl-L-glutamate + H2O + H+ => Formamide + L-glutamate in the cytosol. formimidoylglutamase (EC 3.5.3.8), encoded by U3K_RS16145.
- L-Histidinol + NAD+ <=> H+ + L-Histidinal + NADH in the cytosol. L-histidinol:NAD+ oxidoreductase, encoded by U3K_RS17830.
- H2O + L-Histidinal + NAD+ => 2 H+ + L-histidine + NADH in the cytosol. L-histidinal:NAD+ oxidoreductase, encoded by U3K_RS17830.
- H2O + imidazole-4-acetaldehyde + NAD+ => 2 H+ + imidazol-4-ylacetate + NADH in the cytosol. Imidazole Acetaldeyde Dehydrogenase (EC 1.2.1.3), encoded by U3K_RS15110 or U3K_RS14205.
- H2O + Indole-3-acetamide => indole-3-acetate + Ammonium in the cytosol. iad[c] amidohydrolase (EC 3.5.1.4), encoded by U3K_RS14655.

Genes: 1158699.3.2691_2.peg, U3K_RS16145, U3K_RS18040, 1158699.3.2689_15.peg, U3K_RS17830, U3K_RS17825, U3K_RS07550, 1158699.3.2686_7.peg, 1158699.3.2687_8.peg, U3K_RS15110, U3K_RS14205, U3K_RS14655, U3K_RS16125, 1158699.3.2683_5_4.peg, 1158699.3.2685_6.peg, U3K_RS16130